One subsystem of GCF_001421965 (apachecolab/GEM-Generation-Pipeline), a genome-scale metabolic model of an organism or community that the file does not name: 195 reactions and 72 genes (part 1 of 2).
The model file names no subsystems; reactions are grouped by the subsystem or pathway that their identifiers have in BiGG, VMH, KEGG or MetaCyc, so a group may be only a fragment of its pathway.

- 1,2-Diacyl-sn-glycerol (ditetradecanoyl, n-C14:0) [periplasm] -> 1,2-Diacyl-sn-glycerol (ditetradecanoyl, n-C14:0) [cytosol]. 1,2 diacylglycerol transport via flipping (periplasm to cytoplasm, n-C14:0), no gene assigned.
- 1,2-Diacyl-sn-glycerol (dihexadecanoyl, n-C16:0) [periplasm] -> 1,2-Diacyl-sn-glycerol (dihexadecanoyl, n-C16:0) [cytosol]. 1,2 diacylglycerol transport via flipping (periplasm to cytoplasm, n-C16:0), no gene assigned.
- 1,2-Diacyl-sn-glycerol (dioctadecanoyl, n-C18:0) [periplasm] -> 1,2-Diacyl-sn-glycerol (dioctadecanoyl, n-C18:0) [cytosol]. 1,2 diacylglycerol transport via flipping (periplasm to cytoplasm, n-C18:0), no gene assigned.
- 1,2-Diacyl-sn-glycerol (dioctadec-11-enoyl, n-C18:1) [periplasm] -> 1,2-Diacyl-sn-glycerol (dioctadec-11-enoyl, n-C18:1) [cytosol]. 1,2 diacylglycerol transport via flipping (periplasm to cytoplasm, n-C18:1), no gene assigned.
- 2,5-diketo-D-gluconate [periplasm] + H+ [periplasm] -> 2,5-diketo-D-gluconate [cytosol] + H+ [cytosol]. 2 5 diketo D gluconate transport via proton symport  reversible  periplasm, no gene assigned.
- 2-tetradec-7-enoyl-sn-glycerol 3-phosphate [periplasm] -> 2-tetradec-7-enoyl-sn-glycerol 3-phosphate [cytosol]. 2-Acyl-sn-glycero-3-phosphatidate (n-C14:1) transporter via facilitated diffusion (periplasm), no gene assigned.
- 2-hexadec-9-enoyl-sn-glycerol 3-phosphate [periplasm] -> 2-hexadec-9-enoyl-sn-glycerol 3-phosphate [cytosol]. 2-Acyl-sn-glycero-3-phosphatidate (n-C16:1) transporter via facilitated diffusion (periplasm), no gene assigned.
- 2-Acyl-sn-glycero-3-phosphoethanolamine (n-C12:0) [periplasm] -> 2-Acyl-sn-glycero-3-phosphoethanolamine (n-C12:0) [cytosol]. 2-Acyl-sn-glycero-3-phosphoethanolamine (n-C12:0) transporter via facilitated diffusion (periplasm), no gene assigned.
- 2-Acyl-sn-glycero-3-phosphoethanolamine (n-C14:0) [periplasm] -> 2-Acyl-sn-glycero-3-phosphoethanolamine (n-C14:0) [cytosol]. 2-Acyl-sn-glycero-3-phosphoethanolamine (n-C14:0) transporter via facilitated diffusion (periplasm), no gene assigned.
- 2-Acyl-sn-glycero-3-phosphoethanolamine (n-C14:1) [periplasm] -> 2-Acyl-sn-glycero-3-phosphoethanolamine (n-C14:1) [cytosol]. 2-Acyl-sn-glycero-3-phosphoethanolamine (n-C14:1) transporter via facilitated diffusion (periplasm), no gene assigned.
- 2-Acyl-sn-glycero-3-phosphoethanolamine (n-C16:0) [periplasm] -> 2-Acyl-sn-glycero-3-phosphoethanolamine (n-C16:0) [cytosol]. 2-Acyl-sn-glycero-3-phosphoethanolamine (n-C16:0) transporter via facilitated diffusion (periplasm), encoded by WP_056002895.1.
- 2-Acyl-sn-glycero-3-phosphoethanolamine (n-C16:1) [periplasm] -> 2-Acyl-sn-glycero-3-phosphoethanolamine (n-C16:1) [cytosol]. 2-Acyl-sn-glycero-3-phosphoethanolamine (n-C16:1) transporter via facilitated diffusion (periplasm), encoded by WP_056002895.1.
- 2-Acyl-sn-glycero-3-phosphoethanolamine (n-C18:0) [periplasm] -> 2-Acyl-sn-glycero-3-phosphoethanolamine (n-C18:0) [cytosol]. 2-Acyl-sn-glycero-3-phosphoethanolamine (n-C18:0) transporter via facilitated diffusion (periplasm), encoded by WP_056002895.1.
- 2-Acyl-sn-glycero-3-phosphoethanolamine (n-C18:1) [periplasm] -> 2-Acyl-sn-glycero-3-phosphoethanolamine (n-C18:1) [cytosol]. 2-Acyl-sn-glycero-3-phosphoethanolamine (n-C18:1) transporter via facilitated diffusion (periplasm), encoded by WP_056002895.1.
- 2-Acyl-sn-glycero-3-phosphoglycerol (n-C12:0) [periplasm] -> 2-Acyl-sn-glycero-3-phosphoglycerol (n-C12:0) [cytosol]. 2-Acyl-sn-glycero-3-phosphoglycerol (n-C12:0) transporter via facilitated diffusion (periplasm), no gene assigned.
- 2-Acyl-sn-glycero-3-phosphoglycerol (n-C14:0) [periplasm] -> 2-Acyl-sn-glycero-3-phosphoglycerol (n-C14:0) [cytosol]. 2-Acyl-sn-glycero-3-phosphoglycerol (n-C14:0) transporter via facilitated diffusion (periplasm), no gene assigned.
- 2-Acyl-sn-glycero-3-phosphoglycerol (n-C14:1) [periplasm] -> 2-Acyl-sn-glycero-3-phosphoglycerol (n-C14:1) [cytosol]. 2-Acyl-sn-glycero-3-phosphoglycerol (n-C14:1) transporter via facilitated diffusion (periplasm), no gene assigned.
- 2-Acyl-sn-glycero-3-phosphoglycerol (n-C16:0) [periplasm] -> 2-Acyl-sn-glycero-3-phosphoglycerol (n-C16:0) [cytosol]. 2-Acyl-sn-glycero-3-phosphoglycerol (n-C16:0) transporter via facilitated diffusion (periplasm), encoded by WP_056002895.1.
- 2-Acyl-sn-glycero-3-phosphoglycerol (n-C16:1) [periplasm] -> 2-Acyl-sn-glycero-3-phosphoglycerol (n-C16:1) [cytosol]. 2-Acyl-sn-glycero-3-phosphoglycerol (n-C16:1) transporter via facilitated diffusion (periplasm), encoded by WP_056002895.1.
- 2-Acyl-sn-glycero-3-phosphoglycerol (n-C18:0) [periplasm] -> 2-Acyl-sn-glycero-3-phosphoglycerol (n-C18:0) [cytosol]. 2-Acyl-sn-glycero-3-phosphoglycerol (n-C18:0) transporter via facilitated diffusion (periplasm), encoded by WP_056002895.1.
- 2-Acyl-sn-glycero-3-phosphoglycerol (n-C18:1) [periplasm] -> 2-Acyl-sn-glycero-3-phosphoglycerol (n-C18:1) [cytosol]. 2-Acyl-sn-glycero-3-phosphoglycerol (n-C18:1) transporter via facilitated diffusion (periplasm), encoded by WP_056002895.1.
- 2-Dehydro-D-gluconate [periplasm] + H+ [periplasm] -> 2-Dehydro-D-gluconate [cytosol] + H+ [cytosol]. 2 ketogluconate transporter, no gene assigned.
- 4 Oxopentanoate [periplasm] + Sodium [periplasm] -> 4 Oxopentanoate [cytosol] + Sodium [cytosol]. 4 Oxopentanoate transport via Na symport, no gene assigned.
- N-Acetyl-D-glucosamine [periplasm] + Phosphoenolpyruvate [cytosol] -> N-Acetyl-D-glucosamine 6-phosphate [cytosol] + Pyruvate [cytosol]. N-Acetyl-D-glucosamine transport via PEP:Pyr PTS  (periplasm), encoded by (WP_056000078.1 and WP_056000966.1) or (WP_056000078.1 and WP_056000966.1 and WP_056002640.1).
- Acetate [periplasm] + Sodium [periplasm] -> Acetate [cytosol] + Sodium [cytosol]. Na+/Acetate symport (periplasm), no gene assigned.
- Adenine [periplasm] + H+ [periplasm] -> Adenine [cytosol] + H+ [cytosol]. Adenine transport via proton symport (reversible) (periplasm), encoded by WP_055998136.1.
- Adenosine [periplasm] + H+ [periplasm] -> Adenosine [cytosol] + H+ [cytosol]. Adenosine transport in via proton symport (periplasm), encoded by WP_235530465.1.
- 2-Oxoglutarate [periplasm] + H+ [periplasm] -> 2-Oxoglutarate [cytosol] + H+ [cytosol]. 2-oxoglutarate reversible transport via symport (periplasm), encoded by WP_055998863.1 or WP_056003254.1.
- D-Alanyl-D-alanine [periplasm] + ATP [cytosol] + H2O [cytosol] -> ADP [cytosol] + D-Alanyl-D-alanine [cytosol] + H+ [cytosol] + Phosphate [cytosol]. D-alanyl-D-alanine (DalaDala) transport via ABC system (periplasm), encoded by WP_055996461.1 or (WP_055996461.1 and WP_055996464.1).
- Ampicillin [periplasm] -> Ampicillin [cytosol]. Ampicilin transport  periplasm, no gene assigned.
- L-Arabinose [cytosol] + H+ [periplasm] -> L-Arabinose [periplasm] + H+ [cytosol]. L-arabinose transport via proton antiport (periplasm), encoded by WP_235531722.1.
- Arsenite [cytosol] + ATP [cytosol] + H2O [cytosol] -> ADP [cytosol] + Arsenite [periplasm] + H+ [cytosol] + Phosphate [cytosol]. Arsenite efflux via ATP hydrolysis (periplasm) (EC 3.6.3.16), encoded by WP_056000492.1.
- Arsenate [periplasm] + H+ [periplasm] -> Arsenate [cytosol] + H+ [cytosol]. Arsenate reversible transport via symport (periplasm), encoded by WP_162235094.1.
- L-Aspartate [periplasm] + H+ [periplasm] -> L-Aspartate [cytosol] + H+ [cytosol]. L-aspartate transport in via proton symport (periplasm), encoded by WP_055995991.1.
- L-Aspartate [periplasm] <-> L-Aspartate [cytosol]. L-aspartate uptake via facillitated diffusion, no gene assigned.
- Benzoate [periplasm] + H+ [periplasm] -> Benzoate [cytosol] + H+ [cytosol]. Benzoate transport in via proton symport (periplasm), encoded by WP_055999860.1.
- Cadmium [cytosol] + H+ [periplasm] + Potassium [periplasm] -> Cadmium [periplasm] + H+ [cytosol] + Potassium [cytosol]. Cadmium (Cd+2) transport out via proton antiport (periplasm), encoded by WP_056002004.1.
- ATP [cytosol] + Cys Gly [periplasm] + H2O [cytosol] -> ADP [cytosol] + Cys Gly [cytosol] + H+ [cytosol] + Phosphate [cytosol]. L-Cysteinylglycine (Cys-Gly) transport via ABC system (periplasm), encoded by WP_055996461.1 or (WP_055996461.1 and WP_055996464.1).
- Choline [cytosol] + H+ [periplasm] -> Choline [periplasm] + H+ [cytosol]. Choline transport via proton antiport (periplasm), encoded by WP_055995827.1.
- N,N'-diacetylchitobiose [periplasm] + Phosphoenolpyruvate [cytosol] -> Diacetylchitobiose-6-phosphate [cytosol] + Pyruvate [cytosol]. Chitobiose transport via PEP:Pyr PTS (periplasm), encoded by WP_056000966.1 or (WP_056000078.1 and WP_056000966.1).
- Trans-Cinnamate [cytosol] <-> Trans-Cinnamate [periplasm]. Cinnamic acid transport  diffusion  periplasm, no gene assigned.
- Chloramphenicol [periplasm] -> Chloramphenicol [cytosol]. Chloramphenicol transport via diffusion  periplasm to cytosol, no gene assigned.
- CO2 [periplasm] <-> CO2 [cytosol]. CO2 transporter via diffusion (periplasm), spontaneous (no gene).
- Co2+ [cytosol] + H+ [periplasm] + Potassium [periplasm] -> Co2+ [periplasm] + H+ [cytosol] + Potassium [cytosol]. Cobalt transport out via proton antiporter (periplasm), encoded by WP_056002004.1.
- L-Carnitine [periplasm] + H+ [periplasm] -> L-Carnitine [cytosol] + H+ [cytosol]. L-carnitine outward transport (H+ antiport), encoded by WP_056003254.1.
- ATP [cytosol] + Copper [periplasm] + H2O [cytosol] -> ADP [cytosol] + Copper [cytosol] + H+ [cytosol] + Phosphate [cytosol]. Copper transport via ABC system (periplasm) (EC 3.6.3.4), encoded by WP_055999073.1.
- Hydrogen cyanide [periplasm] + H+ [periplasm] -> Hydrogen cyanide [cytosol] + H+ [cytosol]. Cyanate transport via proton symport  periplasm, no gene assigned.
- L-Cysteine [cytosol] -> L-Cysteine [periplasm]. L-cysteine export via facilitated transport, encoded by WP_055996641.1.
- Cytidine [periplasm] + H+ [periplasm] -> Cytidine [cytosol] + H+ [cytosol]. Cytidine transport in via proton symport (periplasm), encoded by WP_235530465.1.
- Carbon monoxide [periplasm] <-> Carbon monoxide [cytosol]. Co transport via diffusion (periplasm to cytosol), spontaneous (no gene).
- Deoxyadenosine [periplasm] + H+ [periplasm] -> Deoxyadenosine [cytosol] + H+ [cytosol]. Deoxyadenosine transport in via proton symport (periplasm), encoded by WP_235530465.1.
- Deoxycytidine [periplasm] + H+ [periplasm] -> Deoxycytidine [cytosol] + H+ [cytosol]. Deoxycytidine transport in via proton symport (periplasm), encoded by WP_235530465.1.
- Deoxyguanosine [periplasm] + H+ [periplasm] -> Deoxyguanosine [cytosol] + H+ [cytosol]. Deoxyguanosine transport in via proton symport (periplasm), encoded by WP_235530465.1.
- Deoxyinosine [periplasm] + H+ [periplasm] -> Deoxyinosine [cytosol] + H+ [cytosol]. Deoxyinosine transport in via proton symport (periplasm), encoded by WP_235530465.1.
- H+ [periplasm] + D Tyrosine [periplasm] -> H+ [cytosol] + D Tyrosine [cytosol]. D tyrosine reversible transport via proton symport  periplasm, no gene assigned.
- Deoxyuridine [periplasm] + H+ [periplasm] -> Deoxyuridine [cytosol] + H+ [cytosol]. Deoxyuridine transport in via proton symport (periplasm), encoded by WP_235530465.1.
- Ethanol [periplasm] <-> Ethanol [cytosol]. Ethanol reversible transport via diffusion (periplasm), spontaneous (no gene).
- ATP [cytosol] + CoA [cytosol] + H+ [periplasm] + Isobutyrate [periplasm] -> AMP [cytosol] + H+ [cytosol] + Isobutyryl-CoA [cytosol] + Diphosphate [cytosol]. Fatty-acid--CoA ligase (isobutanoate transport via vectoral Co-A coupling), encoded by WP_055994442.1.
- ATP [cytosol] + Butyrate (n-C4:0) [periplasm] + CoA [cytosol] + H+ [periplasm] -> AMP [cytosol] + Butanoyl-CoA [cytosol] + H+ [cytosol] + Diphosphate [cytosol]. Fatty-acid--CoA ligase (butanoate transport via vectoral Co-A coupling), encoded by WP_055994442.1.
- 3-Methylbutanoic acid [periplasm] + ATP [cytosol] + CoA [cytosol] + H+ [periplasm] -> AMP [cytosol] + H+ [cytosol] + Isovaleryl-CoA [cytosol] + Diphosphate [cytosol]. Fatty-acid--CoA ligase (isovalerate transport via vectoral Co-A coupling), encoded by WP_055994442.1.
- ATP [cytosol] + CoA [cytosol] + H+ [periplasm] + Pentanoate [periplasm] -> AMP [cytosol] + H+ [cytosol] + Diphosphate [cytosol] + Pentanoyl-CoA [cytosol]. Fatty-acid--CoA ligase (pentanoate / valerate transport via vectoral Co-A coupling), encoded by WP_055994442.1.
- Formaldehyde [periplasm] <-> Formaldehyde [cytosol]. Formaldehyde transport via diffusion (periplasm), spontaneous (no gene).
- Fe2+ [periplasm] + GTP [cytosol] + H2O [cytosol] -> Fe2+ [cytosol] + GDP [cytosol] + H+ [cytosol] + Phosphate [cytosol]. Iron (II) transport via ABC system (GTP) (periplasm), encoded by WP_055995905.1 or WP_055999940.1.
- Iron (Fe3+) [periplasm] + GTP [cytosol] + H2O [cytosol] -> Iron (Fe3+) [cytosol] + GDP [cytosol] + H+ [cytosol] + Phosphate [cytosol]. Iron (III) transport via ABC system (GTP) (periplasm), encoded by WP_055995905.1.
- ATP [cytosol] + Enterochelin [cytosol] + H2O [cytosol] -> ADP [cytosol] + Enterochelin [periplasm] + H+ [cytosol] + Phosphate [cytosol]. Enterochelin transport2 via ABC system periplasm, encoded by WP_056001849.1.
- Enterochelin [cytosol] + H+ [periplasm] -> Enterochelin [periplasm] + H+ [cytosol]. Enterochelin transport (secretion), encoded by WP_055999826.1.
- D-Fructose [periplasm] + Phosphoenolpyruvate [cytosol] -> D-Fructose 6-phosphate [cytosol] + Pyruvate [cytosol]. Fructose transport via PEP:Pyr PTS (f6p generating) (periplasm), encoded by WP_056000078.1 and WP_056000966.1.
- D-Fructose [periplasm] + Phosphoenolpyruvate [cytosol] -> D-Fructose 1-phosphate [cytosol] + Pyruvate [cytosol]. D-fructose transport via PEP:Pyr PTS (periplasm), encoded by WP_056003039.1 or (WP_056000078.1 and WP_056000966.1).
- L-Fucose [periplasm] + H+ [periplasm] -> L-Fucose [cytosol] + H+ [cytosol]. L-fucose transport via proton symport (periplasm), encoded by WP_082449862.1.
- ATP [cytosol] + Sn-Glycero-3-phosphocholine [periplasm] + H2O [cytosol] -> ADP [cytosol] + Sn-Glycero-3-phosphocholine [cytosol] + H+ [cytosol] + Phosphate [cytosol]. Sn-glycerol-3-phosphocholine transport via ABC system (periplasm), encoded by WP_055997986.1.
- ATP [cytosol] + Sn-Glycero-3-phosphoethanolamine [periplasm] + H2O [cytosol] -> ADP [cytosol] + Sn-Glycero-3-phosphoethanolamine [cytosol] + H+ [cytosol] + Phosphate [cytosol]. Sn-glycerol-3-phosphoethanolamine transport via ABC system (periplasm), encoded by WP_055997986.1.
- ATP [cytosol] + Glycerophosphoglycerol [periplasm] + H2O [cytosol] -> ADP [cytosol] + Glycerophosphoglycerol [cytosol] + H+ [cytosol] + Phosphate [cytosol]. Sn-glycerol-3-phosphoglycerol transport via ABC system (periplasm), encoded by WP_055997986.1.
- ATP [cytosol] + Sn-Glycero-3-phospho-1-inositol [periplasm] + H2O [cytosol] -> ADP [cytosol] + Sn-Glycero-3-phospho-1-inositol [cytosol] + H+ [cytosol] + Phosphate [cytosol]. Sn-glycerol-3-phosphoethanolamine transport via ABC system (periplasm), encoded by WP_055997986.1.
- D-Galactarate [periplasm] + H+ [periplasm] -> D-Galactarate [cytosol] + H+ [cytosol]. D-galactarte transport via proton symport, reversible (periplasm), encoded by WP_056004309.1.
- D-Galacturonate [periplasm] + H+ [periplasm] -> D-Galacturonate [cytosol] + H+ [cytosol]. D-galacturonate transport via proton symport, reversible (periplasm), encoded by WP_055999707.1 or WP_056004309.1 or WP_235531721.1.
- D-Gluconate [periplasm] + H+ [periplasm] -> D-Gluconate [cytosol] + H+ [cytosol]. D-gluconate transport via proton symport, reversible (periplasm), encoded by WP_056004262.1.
- D-Glucuronate [periplasm] + H+ [periplasm] -> D-Glucuronate [cytosol] + H+ [cytosol]. D-glucuronate transport via proton symport, reversible (periplasm), encoded by WP_055999707.1 or WP_056004309.1 or WP_235531721.1.
- D-Glucose [periplasm] + Phosphoenolpyruvate [cytosol] -> D-Glucose 6-phosphate [cytosol] + Pyruvate [cytosol]. D-glucose transport via PEP:Pyr PTS (periplasm), encoded by WP_056000078.1 and WP_056000966.1.
- D-Glucose [periplasm] + H+ [periplasm] -> D-Glucose [cytosol] + H+ [cytosol]. D-glucose transport in via proton symport (periplasm), encoded by WP_056004006.1.
- Glutarate [periplasm] + H+ [periplasm] -> Glutarate [cytosol] + H+ [cytosol]. Glutarate reversible transport via symport  periplasm, encoded by WP_055998863.1.
- L-Glutamate [periplasm] + H+ [periplasm] -> L-Glutamate [cytosol] + H+ [cytosol]. L-glutamate transport via proton symport, reversible (periplasm), encoded by WP_055995991.1.
- ATP [cytosol] + Glycerol 2-phosphate [periplasm] + H2O [cytosol] -> ADP [cytosol] + Glycerol 2-phosphate [cytosol] + H+ [cytosol] + Phosphate [cytosol]. Sn-Glycerol 2-phosphate transport via ABC system (periplasm), encoded by WP_055997986.1.
- ATP [cytosol] + Glycerol 3-phosphate [periplasm] + H2O [cytosol] -> ADP [cytosol] + Glycerol 3-phosphate [cytosol] + H+ [cytosol] + Phosphate [cytosol]. Sn-Glycerol 3-phosphate transport via ABC system (periplasm) (EC 3.6.3.20), encoded by WP_055997986.1.
- Glycerol [cytosol] <-> Glycerol [periplasm]. Glycerol transport via channel (periplasm), spontaneous (no gene).
- Guanine [periplasm] + H+ [periplasm] -> Guanine [cytosol] + H+ [cytosol]. Guanine transport in via proton symport (periplasm), encoded by WP_055998136.1 or WP_200910813.1.
- 3 Hydroxy 4 acetylthiobutanoic acid [periplasm] <-> 3 Hydroxy 4 acetylthiobutanoic acid [cytosol]. S 3 Hydroxyacetylthio acid transport diffusion C40   periplasm, no gene assigned.
- Mercury charged 2 [periplasm] -> Mercury charged 2 [cytosol]. Mercury  Hg2  transport via diffusion  periplasm to cytoplasm, no gene assigned.
- ATP [cytosol] + H2O [cytosol] + Potassium [periplasm] -> ADP [cytosol] + H+ [periplasm] + Potassium [cytosol] + Phosphate [cytosol]. H+/K+ gastric/non-gastric P-ATPase and ABC ATPase (periplasm) (EC 3.6.3.10, 3.6.3.12), encoded by WP_055997862.1 and WP_055997865.1.
- H+ [periplasm] + L-Homoserine [cytosol] -> H+ [cytosol] + L-Homoserine [periplasm]. L-homoserineserine efflux via proton symport, encoded by WP_056001496.1.
- H+ [periplasm] + Hypoxanthine [periplasm] -> H+ [cytosol] + Hypoxanthine [cytosol]. Hypoxanthine transport in via proton symport (periplasm), encoded by WP_055998136.1.
- H+ [periplasm] + Isocitrate [periplasm] -> H+ [cytosol] + Isocitrate [cytosol]. Isocitrate transport in via proton symport, encoded by WP_055998178.1.
- H+ [periplasm] + Indole [periplasm] -> H+ [cytosol] + Indole [cytosol]. Indole transport via proton symport, irreversible (periplasm), encoded by WP_082449382.1 or (WP_055996257.1 and WP_082449382.1) or (WP_056004145.1 and WP_082449382.1) or (WP_055996257.1 and WP_056004145.1 and WP_082449382.1).
- L-alanine-D-glutamate [periplasm] + H+ [periplasm] -> L-alanine-D-glutamate [cytosol] + H+ [cytosol]. L-alanyl-D-glutamate transport in via proton symport (periplasm), encoded by WP_082449766.1.
- L-alanine-L-glutamate [periplasm] + H+ [periplasm] -> L-alanine-L-glutamate [cytosol] + H+ [cytosol]. L-alanyl-L-glutamate transport in via proton symport (periplasm), encoded by WP_082449766.1.
- H+ [periplasm] + Lactose [cytosol] -> H+ [cytosol] + Lactose [periplasm]. Lactose transport via proton aniport (periplasm), encoded by WP_235531722.1.
- H+ [periplasm] + L-Lysine [cytosol] -> H+ [cytosol] + L-Lysine [periplasm]. L-lysine transport out via proton antiport (cytoplasm to periplasm), encoded by WP_056001496.1.
- ATP [cytosol] + H2O [cytosol] + Maltohexaose [periplasm] -> ADP [cytosol] + H+ [cytosol] + Maltohexaose [cytosol] + Phosphate [cytosol]. Maltohexaose transport via ABC system (periplasm), encoded by WP_055996498.1 or WP_055997986.1.
- ATP [cytosol] + H2O [cytosol] + Maltose [periplasm] -> ADP [cytosol] + H+ [cytosol] + Maltose [cytosol] + Phosphate [cytosol]. Maltose transport via ABC system (periplasm) (EC 3.6.3.19), encoded by WP_055996498.1 or WP_055997986.1.
- Maltose [periplasm] + Phosphoenolpyruvate [cytosol] -> Maltose 6'-phosphate [cytosol] + Pyruvate [cytosol]. Maltose transport via PEP:Pyr PTS (periplasm), encoded by WP_056000078.1 and WP_056000966.1.
- D-Mannose [periplasm] + Phosphoenolpyruvate [cytosol] -> D-Mannose 6-phosphate [cytosol] + Pyruvate [cytosol]. D-mannose transport via PEP:Pyr PTS (periplasm), encoded by WP_056000078.1 and WP_056000966.1.
- Methanol [periplasm] <-> Methanol [cytosol]. Methanol reversible transport via diffusion (periplasm), spontaneous (no gene).
- H+ [periplasm] + 1-O-methyl-Beta-D-glucuronate [periplasm] -> H+ [cytosol] + 1-O-methyl-Beta-D-glucuronate [cytosol]. 1-O-methyl-Beta-D-glucuronate transport via proton symport (periplasm), encoded by WP_056003922.1.
- ATP [cytosol] + H2O [cytosol] + Methanesulfonate [periplasm] -> ADP [cytosol] + H+ [cytosol] + Methanesulfonate [cytosol] + Phosphate [cytosol]. Methanesulfonate transport via ABC system (periplasm), encoded by WP_055994913.1 or WP_055999073.1 or WP_056002059.1.

Subsystem: Transport, Inner Membrane